One subsystem of 1896979.0 (lanl/friendlyNets), a genome-scale metabolic model of Clostridium sp. 27_14: 13 reactions and 2 genes.
The model file names no subsystems; reactions are grouped by the subsystem or pathway that their identifiers have in BiGG, VMH, KEGG or MetaCyc, so a group may be only a fragment of its pathway.

reaction | equation | compartment | EC | gene rule | PMID
1-Deoxy-D-xylulose-5-phosphate isomeroreductase | NADPH + H+ + 1-deoxy-D-xylulose5-phosphate → 2-C-methyl-D-erythritol4-phosphate + NADP | cytosol | 1.1.1.267 | - | -
CTP: 2-C-Methyl-D-erythritol 4-phosphate cytidylyltransferase | CTP + 2-C-methyl-D-erythritol4-phosphate → PPi + 4--cytidine5-diphospho-2-C-methyl-D-erythritol | cytosol | 2.7.7.60 | - | -
ATP:4-(Cytidine 5'-diphospho)-2-C-methyl-D-erythritol 2-phosphotransferase | 4--cytidine5-diphospho-2-C-methyl-D-erythritol + ATP → ADP + H+ + 2-phospho-4--cytidine5-diphospho-2-C-methyl-D-erythritol | cytosol | 2.7.1.148 | - | -
2-Phospho-4-(cytidine 5'-diphospho)-2-C-methyl-D-erythritol CMP-lyase (cyclizing) | 2-phospho-4--cytidine5-diphospho-2-C-methyl-D-erythritol → 2-C-methyl-D-erythritol2-4-cyclodiphosphate + CMP | cytosol | 4.6.1.12 | - | -
(E)-4-hydroxy-3-methylbut-2-en-1-yl-diphosphate:oxidized ferredoxinoxidoreductase (hydrating) | 2 H+ + 2-C-methyl-D-erythritol2-4-cyclodiphosphate + 2 Reducedferredoxin → H2O + 1-Hydroxy-2-methyl-2-butenyl 4-diphosphate + 2 Oxidizedferredoxin | cytosol | 1.17.7.1 | - | -
1-hydroxy-2-methyl-2-(E)-butenyl 4-diphosphate reductase (dmpp) | 1-Hydroxy-2-methyl-2-butenyl 4-diphosphate + NADH + H+ → DMAPP + H2O + NAD | cytosol | 1.17.1.2 | OKZ78079.1 | -
Dimethylallyl-diphosphate:isopentenyl-diphosphate | Isopentenyldiphosphate + DMAPP → PPi + H+ + Geranyldiphosphate | cytosol | 2.5.1.1 | - | -
Geranyl-diphosphate:isopentenyl-diphosphate geranyltrans-transferase | Geranyldiphosphate + Isopentenyldiphosphate → PPi + H+ + Farnesyldiphosphate | cytosol | 2.5.1.10 | OKZ77426.1 | -
(2E,6E)-farnesyl-diphosphate:isopentenyl-diphosphate farnesyltranstransferase (adding 4 isopentenyl units) | 4 Isopentenyldiphosphate + Farnesyldiphosphate → 4 PPi + 4 H+ + all-trans-Heptaprenyl diphosphate | cytosol | 2.5.1.30 | - | -
isopentenyl-diphosphate:NAD(P)+ oxidoreductase | NADPH + H+ + 1-Hydroxy-2-methyl-2-butenyl 4-diphosphate → H2O + NADP + Isopentenyldiphosphate | cytosol | 1.17.1.2 | OKZ78079.1 | -
(2E,6E)-farnesyl-diphosphate:isopentenyl-diphosphate cistransferase (adding 8 isopentenyl units) | 7 Isopentenyldiphosphate + trans,trans,cis-Geranylgeranyl diphosphate → 7 PPi + 7 H+ + Bactoprenyl diphosphate | cytosol | 2.5.1.31 | - | -
(R)-Mevalonate:NADP+ oxidoreductase (CoA acylating) | HMG-CoA + 2 NADPH + 2 H+ → Mevalonic acid + 2 NADP + CoA | cytosol | 1.1.1.34 | - | -
isopentenyl phosphate kinase | ATP + H+ + Isopentenyl phosphate → ADP + Isopentenyldiphosphate | cytosol | 2.7.4.-, 2.7.4.26 | - | -

Genes: OKZ78079.1, OKZ77426.1

Subsystem: Terpenoid backbone biosynthesis